Path2Models BMID000000142497: genome-scale metabolic model of Candidatus Portiera aleyrodidarum BT-QVLC
Generated automatically from KEGG and MetaCyc with the SuBliMinaL Toolbox for the Path2Models project (PMID 24180668). The file also holds 267 placeholder transport steps without genes, one for each metabolite, which are not listed.

The model has 154 reactions, 485 metabolites and 86 genes. Metabolites by compartment: intracellular 231, extracellular 221, biomass 33.
The model assigns no subsystems; reactions are grouped by the KEGG pathway of their KEGG reaction, so a group may be only a fragment of its pathway. Arrows are two-way because the pipeline did not curate directions.

Subsystems (reactions, genes):
- Phenylalanine, tyrosine and tryptophan biosynthesis: 27, 16
- Valine, leucine and isoleucine biosynthesis: 17, 9
- Aminoacyl-tRNA biosynthesis: 17, 18
- Glycolysis / Gluconeogenesis: 12, 8
- Glycine, serine and threonine metabolism: 11, 10
- Citrate cycle (TCA cycle): 9, 7
- Carotenoid biosynthesis: 9, 2
- Cysteine and methionine metabolism: 8, 4
- Lysine biosynthesis: 8, 7
- Pyruvate metabolism: 7, 8
- Purine metabolism: 7, 6
- Pyrimidine metabolism: 7, 7
- Histidine metabolism: 7, 9
- Reactions with no subsystem: 7, 10
- Valine, leucine and isoleucine degradation: 4, 5
- C5-Branched dibasic acid metabolism: 4, 5
- Phenylalanine metabolism: 4, 1
- One carbon pool by folate: 4, 2
- Pentose phosphate pathway: 3, 3
- Arginine and proline metabolism: 3, 3
- Pantothenate and CoA biosynthesis: 3, 4
- Butanoate metabolism: 3, 5
- Tyrosine metabolism: 3, 1
- Selenocompound metabolism: 3, 2
- Carbon fixation pathways in prokaryotes: 3, 6
- Galactose metabolism: 2, 1
- Starch and sucrose metabolism: 2, 1
- Amino sugar and nucleotide sugar metabolism: 2, 1
- Glutathione metabolism: 2, 2
- Alanine, aspartate and glutamate metabolism: 2, 3
- Lysine degradation: 2, 2
- Tropane, piperidine and pyridine alkaloid biosynthesis: 2, 1
- Isoquinoline alkaloid biosynthesis: 2, 1
- Lipoic acid metabolism: 2, 1
- Porphyrin and chlorophyll metabolism: 2, 2
- Glycerophospholipid metabolism: 2, 1
- Benzoxazinoid biosynthesis: 1, 1
- Ubiquinone and other terpenoid-quinone biosynthesis: 1, 1
- Novobiocin biosynthesis: 1, 1
- Methane metabolism: 1, 3
- Streptomycin biosynthesis: 1, 1
- Butirosin and neomycin biosynthesis: 1, 1

Biomass reaction BIOMASS_REACTION: glycine + L-tyrosine zwitterion + L-aspartate(1-) + L-lysinium(1+) + L-threonine zwitterion + L-isoleucine zwitterion + L-leucine zwitterion + L-valine zwitterion + L-argininium(1+) + L-asparagine zwitterion + glutamate(1-) + L-glutamine zwitterion + L-proline + L-histidine zwitterion + L-alanine zwitterion + L-serine + L-cysteine zwitterion + L-methionine zwitterion + L-phenylalanine + L-tryptophan zwitterion + AMP + GMP(3-) + CMP + UMP(2-) + dAMP + dGMP(2-) + dCMP(2-) + dTMP + glycogen + ATP => ADP + phosphate + biomass